Pathway: Acarbose and validamycin biosynthesis - Asticcacaulis sp. MM231
KEGG pathway astm00525
Organism: Asticcacaulis sp. MM231 (Prokaryotes > Bacteria > Alphaproteobacteria > Asticcacaulis)
Projected from a reference pathway through KEGG orthologs, so not all of it need apply to this organism.
Only part of this genome's gene assignments is listed here.
Class: Metabolism > Biosynthesis of other secondary metabolites

Reactions:
* D-Glucose 1-phosphate => dTDP-glucose. dTTP + D-Glucose 1-phosphate <=> Diphosphate + dTDP-glucose (R02328, EC 2.7.7.24). Catalysed by glucose-1-phosphate thymidylyltransferase: rfbA (MMA231_03449).
* dTDP-glucose => dTDP-4-oxo-6-deoxy-D-glucose. dTDP-glucose <=> dTDP-4-oxo-6-deoxy-D-glucose + H2O (R06513, EC 4.2.1.46). Catalysed by dTDP-glucose 4,6-dehydratase: rffG (MMA231_03447).
